AGORA2 Acinetobacter lwoffii NIPH 715: Pentose phosphate pathway
Organism: Acinetobacter lwoffii NIPH 715
16 reactions and 14 genes.

1. Deoxyribokinase (DRBK), EC 2.7.1.15
   ATP + 2-deoxy-D-ribose → 2-deoxy-D-ribose 5-phosphate(2-) + ADP + proton  (cytosol)
   Genes: F980_RS03530

2. 2-Deoxy-D-Ribose 1-Phosphate 1, 5-Phosphomutase Ec:5.4.2.7 (r0570)
   2-Deoxy-D-ribose 1-phosphate ⇌ 2-deoxy-D-ribose 5-phosphate(2-)  (cytosol)
   Genes: F980_RS04805

3. Sedoheptulose 1,7-bisphosphate D-glyceraldehyde-3-phosphate-lyase (FBA3), EC 4.1.2.13
   Sedoheptulose 1,7-bisphosphate ⇌ Dihydroxyacetone phosphate + D-Erythrose 4-phosphate  (cytosol)
   Genes: F980_RS03720

4. Transaldolase (TALA), EC 2.2.1.2
   Glyceraldehyde 3-phosphate + Sedoheptulose 7-phosphate ⇌ D-Erythrose 4-phosphate + D-Fructose 6-phosphate  (cytosol)
   Genes: 1217669.3.1863_41.peg

5. Transketolase (TKT2), EC 2.2.1.1
   D-Erythrose 4-phosphate + D-xylulose 5-phosphate(2-) ⇌ D-Fructose 6-phosphate + Glyceraldehyde 3-phosphate  (cytosol)
   Genes: 1217669.3.838_42.peg

6. D-xylulose-5-phosphate:thiamin diphosphate glycolaldehydetransferase (TDPGAT)
   proton + Thiamine diphosphate + D-xylulose 5-phosphate(2-) ⇌ alpha,beta-Dihydroxyethyl-ThDP + Glyceraldehyde 3-phosphate  (cytosol)
   Genes: WP_004732318.1

7. Transketolase (TKT1), EC 2.2.1.1
   alpha-D-Ribose 5-phosphate + D-xylulose 5-phosphate(2-) ⇌ Glyceraldehyde 3-phosphate + Sedoheptulose 7-phosphate  (cytosol)
   Genes: 1217669.3.838_42.peg

8. Glucose dehydrogenase (ubiquinone-8 as acceptor), periplasmatic (GLCDepp)
   D-glucose [periplasm] + Water [periplasm] + Ubiquinone-8 [cytosol] → D-gluconate [periplasm] + proton [periplasm] + Ubiquinol-8 [cytosol]

9. beta-D-Glucose:quinone 1-oxoreductase (menaquinone) (GNOXmq)
   beta D-glucose + Menaquinone 8 ⇌ Gluconolactone + Menaquinol 8  (cytosol)
   Genes: 1217669.3.2383_17.peg

10. beta-D-Glucose:quinone 1-oxoreductase (ubiquinone), irreversible (GNOXuqi)
   beta D-glucose + Ubiquinone-8 → Gluconolactone + Ubiquinol-8  (cytosol)
   Genes: 1217669.3.2383_17.peg

11. Phosphopentomutase (PPM), EC 5.4.2.-, 5.4.2.2, 5.4.2.7
   alpha-D-Ribose 1-phosphate ⇌ alpha-D-Ribose 5-phosphate  (cytosol)
   Genes: F980_RS04805

12. Phosphoribosylpyrophosphate Synthetase (PRPPS), EC 2.7.6.1
   ATP + alpha-D-Ribose 5-phosphate ⇌ AMP + proton + 5-Phospho-alpha-D-ribose 1-diphosphate  (cytosol)
   Genes: F980_RS11190 or PYW33_RS03965 [WP_004280601.1]

13. Ribose-5-Phosphate Isomerase (RPI), EC 5.3.1.6
   alpha-D-Ribose 5-phosphate ⇌ D-ribulose 5-phosphate(2-)  (cytosol)
   Genes: 1217669.3.706_39.peg

14. Ribulose 5-Phosphate 3-Epimerase (RPE), EC 5.1.3.1
   D-ribulose 5-phosphate(2-) ⇌ D-xylulose 5-phosphate(2-)  (cytosol)
   Genes: F980_RS07310 or WP_004730699.1

15. Ribokinase (RBK), EC 2.7.1.15
   ATP + D-ribose → ADP + proton + alpha-D-Ribose 5-phosphate  (cytosol)
   Genes: F980_RS03530

16. D-Ribulokinase (RBK_D), EC 2.7.1.47
   ATP + D-ribulose → ADP + proton + D-ribulose 5-phosphate(2-)  (cytosol)
   Genes: WP_035341034.1 or F980_RS09405

Genes: F980_RS03530, F980_RS03720, 1217669.3.2383_17.peg, F980_RS04805, F980_RS11190, PYW33_RS03965, WP_035341034.1, F980_RS09405, F980_RS07310, WP_004730699.1, 1217669.3.706_39.peg, 1217669.3.1863_41.peg, WP_004732318.1, 1217669.3.838_42.peg